Pathway: Lipoic acid metabolism - Streptomyces sp. SAT1
KEGG pathway strt00785
Organism: Streptomyces sp. SAT1 (Prokaryotes > Bacteria > Actinomycetota > Streptomyces)
The steps and any description are KEGG's general ones. This genome's genes are matched to them by orthology.
Class: Metabolism > Metabolism of cofactors and vitamins

Pyruvate oxidation, pyruvate => acetyl-CoA (module M00307, complete in this genome):
1. Pyruvate + Thiamin diphosphate => 2-(alpha-Hydroxyethyl)thiamine diphosphate. Pyruvate + Thiamin diphosphate <=> 2-(alpha-Hydroxyethyl)thiamine diphosphate + CO2 (R00014, EC 1.2.4.1). Catalysed by pyruvate dehydrogenase E1 component: A8713_09265, A8713_08350.
2. 2-(alpha-Hydroxyethyl)thiamine diphosphate + Enzyme N6-(lipoyl)lysine <=> [Dihydrolipoyllysine-residue acetyltransferase] S-acetyldihydrolipoyllysine + Thiamin diphosphate (R03270, EC 1.2.4.1). Catalysed by pyruvate dehydrogenase E1 component: A8713_09265, A8713_08350.
3. [Dihydrolipoyllysine-residue acetyltransferase] S-acetyldihydrolipoyllysine => Acetyl-CoA + Enzyme N6-(dihydrolipoyl)lysine. Acetyl-CoA + Enzyme N6-(dihydrolipoyl)lysine <=> CoA + [Dihydrolipoyllysine-residue acetyltransferase] S-acetyldihydrolipoyllysine (R02569, EC 2.3.1.12). Catalysed by pyruvate dehydrogenase E2 component (dihydrolipoyllysine-residue acetyltransferase): A8713_08340.
* Alternative to steps 1-3: Pyruvate => Acetyl-CoA. Pyruvate + CoA + NAD+ <=> Acetyl-CoA + CO2 + NADH + H+ (R00209, EC 1.2.1.104). Catalysed by pyruvate dehydrogenase E1 component: A8713_09265, A8713_08350; dihydrolipoyl dehydrogenase: A8713_30475, A8713_08335; pyruvate dehydrogenase E2 component (dihydrolipoyllysine-residue acetyltransferase): A8713_08340.
4. Enzyme N6-(dihydrolipoyl)lysine <=> Enzyme N6-(lipoyl)lysine. Enzyme N6-(dihydrolipoyl)lysine + NAD+ <=> Enzyme N6-(lipoyl)lysine + NADH + H+ (R07618, EC 1.8.1.4). Catalysed by dihydrolipoyl dehydrogenase: A8713_30475, A8713_08335.

Lipoic acid biosynthesis, plants and bacteria, octanoyl-ACP => dihydrolipoyl-E2/H (module M00881, complete in this genome):
1. Octanoyl-[acp] => [Lipoyl-carrier protein E2]-N6-octanoyl-L-lysine. Octanoyl-[acp] + Lipoyl-carrier protein E2 <=> [Lipoyl-carrier protein E2]-N6-octanoyl-L-lysine + Acyl-carrier protein (R12427, EC 2.3.1.181). Catalysed by lipoyl(octanoyl) transferase: A8713_08395.
2. [Lipoyl-carrier protein E2]-N6-octanoyl-L-lysine => Enzyme N6-(dihydrolipoyl)lysine. [Lipoyl-carrier protein E2]-N6-octanoyl-L-lysine + [Fe-S] cluster scaffold protein carrying a [4Fe-4S]2+ cluster + 2 S-Adenosyl-L-methionine + 2 Reduced [2Fe-2S] ferredoxin + 8 H+ <=> Enzyme N6-(dihydrolipoyl)lysine + [Fe-S] cluster scaffold protein + 2 Hydrogen sulfide + 4 Fe2+ + 2 L-Methionine + 2 5'-Deoxyadenosine + 2 Oxidized [2Fe-2S] ferredoxin (R12423, EC 2.8.1.8). Catalysed by lipoyl synthase: A8713_08400.
3. From the substrate of step 1: Octanoyl-[acp] => [Glycine cleavage system H]-N6-octanoyl-L-lysine. Octanoyl-[acp] + Glycine cleavage system H <=> [Glycine cleavage system H]-N6-octanoyl-L-lysine + Acyl-carrier protein (R12428, EC 2.3.1.181). Catalysed by lipoyl(octanoyl) transferase: A8713_08395.
4. [Glycine cleavage system H]-N6-octanoyl-L-lysine => Dihydrolipoylprotein. [Glycine cleavage system H]-N6-octanoyl-L-lysine + [Fe-S] cluster scaffold protein carrying a [4Fe-4S]2+ cluster + 2 S-Adenosyl-L-methionine + 2 Reduced [2Fe-2S] ferredoxin + 8 H+ <=> Dihydrolipoylprotein + [Fe-S] cluster scaffold protein + 2 Hydrogen sulfide + 4 Fe2+ + 2 L-Methionine + 2 5'-Deoxyadenosine + 2 Oxidized [2Fe-2S] ferredoxin (R12424, EC 2.8.1.8). Catalysed by lipoyl synthase: A8713_08400.

Glycine cleavage system (module M00621, complete in this genome):
1. Glycine + Lipoylprotein <=> [Protein]-S8-aminomethyldihydrolipoyllysine + CO2 (R03425, EC 1.4.4.2). Catalysed by glycine cleavage system P protein (glycine dehydrogenase): A8713_04565.
2. [Protein]-S8-aminomethyldihydrolipoyllysine + Tetrahydrofolate <=> Dihydrolipoylprotein + 5,10-Methylenetetrahydrofolate + Ammonia (R04125, EC 2.1.2.10). Catalysed by glycine cleavage system T protein (aminomethyltransferase): A8713_22145.
3. Dihydrolipoylprotein <=> Lipoylprotein. Dihydrolipoylprotein + NAD+ <=> Lipoylprotein + NADH + H+ (R03815, EC 1.8.1.4). Catalysed by dihydrolipoyl dehydrogenase: A8713_30475, A8713_08335.
4. From the substrate of step 2: Glycine + Tetrahydrofolate => Ammonia + 5,10-Methylenetetrahydrofolate. Glycine + Tetrahydrofolate + NAD+ <=> 5,10-Methylenetetrahydrofolate + Ammonia + CO2 + NADH + H+ (R01221, EC 1.4.1.27). Catalysed by glycine cleavage system P protein (glycine dehydrogenase): A8713_04565; dihydrolipoyl dehydrogenase: A8713_30475, A8713_08335; glycine cleavage system T protein (aminomethyltransferase): A8713_22145; glycine cleavage system H protein: A8713_22140.

Further reactions:
* Links Enzyme N6-(dihydrolipoyl)lysine + 2-Methylpropanoyl-CoA and [Dihydrolipoyllysine-residue (2-methylpropanoyl)transferase] S-(2-methylpropanoyl)dihydrolipoyllysine. 2-Methylpropanoyl-CoA + Enzyme N6-(dihydrolipoyl)lysine <=> CoA + [Dihydrolipoyllysine-residue (2-methylpropanoyl)transferase] S-(2-methylpropanoyl)dihydrolipoyllysine (R02662, EC 2.3.1.168). Catalysed by 2-oxoisovalerate dehydrogenase E2 component (dihydrolipoyl transacylase): A8713_16110, A8713_16050.
* Links Enzyme N6-(dihydrolipoyl)lysine + (S)-2-Methylbutanoyl-CoA and [Dihydrolipoyllysine-residue (2-methylpropanoyl)transferase] S-(2-methylbutanoyl)dihydrolipoyllysine. (S)-2-Methylbutanoyl-CoA + Enzyme N6-(dihydrolipoyl)lysine <=> CoA + [Dihydrolipoyllysine-residue (2-methylpropanoyl)transferase] S-(2-methylbutanoyl)dihydrolipoyllysine (R03174, EC 2.3.1.168). Catalysed by 2-oxoisovalerate dehydrogenase E2 component (dihydrolipoyl transacylase): A8713_16110, A8713_16050.
* Links Enzyme N6-(dihydrolipoyl)lysine + 3-Methylbutanoyl-CoA and [Dihydrolipoyllysine-residue (2-methylpropanoyl)transferase] S-(3-methylbutanoyl)dihydrolipoyllysine. 3-Methylbutanoyl-CoA + Enzyme N6-(dihydrolipoyl)lysine <=> CoA + [Dihydrolipoyllysine-residue (2-methylpropanoyl)transferase] S-(3-methylbutanoyl)dihydrolipoyllysine (R04097, EC 2.3.1.168). Catalysed by 2-oxoisovalerate dehydrogenase E2 component (dihydrolipoyl transacylase): A8713_16110, A8713_16050.
* 2-Oxoglutarate + Thiamin diphosphate => 3-Carboxy-1-hydroxypropyl-ThPP. 2-Oxoglutarate + Thiamin diphosphate <=> 3-Carboxy-1-hydroxypropyl-ThPP + CO2 (R00621, EC 1.2.4.2). Catalysed by multifunctional 2-oxoglutarate metabolism enzyme: kgd (A8713_21345).
* 3-Carboxy-1-hydroxypropyl-ThPP + Enzyme N6-(lipoyl)lysine <=> [Dihydrolipoyllysine-residue succinyltransferase] S-succinyldihydrolipoyllysine + Thiamin diphosphate (R03316, EC 1.2.4.2). Catalysed by multifunctional 2-oxoglutarate metabolism enzyme: kgd.
* Links Thiamin diphosphate + 3-Methyl-2-oxobutanoic acid and 2-Methyl-1-hydroxypropyl-ThPP. 3-Methyl-2-oxobutanoic acid + Thiamin diphosphate <=> 2-Methyl-1-hydroxypropyl-ThPP + CO2 (R07599, EC 1.2.4.4). Catalysed by 2-oxoisovalerate dehydrogenase E1 component subunit alpha: A8713_16040, A8713_16100; 2-oxoisovalerate dehydrogenase E1 component subunit beta: A8713_16105, A8713_16045.
* Links 2-Methyl-1-hydroxypropyl-ThPP + Enzyme N6-(lipoyl)lysine and Thiamin diphosphate + [Dihydrolipoyllysine-residue (2-methylpropanoyl)transferase] S-(2-methylpropanoyl)dihydrolipoyllysine. 2-Methyl-1-hydroxypropyl-ThPP + Enzyme N6-(lipoyl)lysine <=> [Dihydrolipoyllysine-residue (2-methylpropanoyl)transferase] S-(2-methylpropanoyl)dihydrolipoyllysine + Thiamin diphosphate (R07600, EC 1.2.4.4). Catalysed by 2-oxoisovalerate dehydrogenase E1 component subunit alpha: A8713_16040, A8713_16100; 2-oxoisovalerate dehydrogenase E1 component subunit beta: A8713_16105, A8713_16045.
* Links Thiamin diphosphate + 4-Methyl-2-oxopentanoate and 3-Methyl-1-hydroxybutyl-ThPP. 4-Methyl-2-oxopentanoate + Thiamin diphosphate <=> 3-Methyl-1-hydroxybutyl-ThPP + CO2 (R07601, EC 1.2.4.4). Catalysed by 2-oxoisovalerate dehydrogenase E1 component subunit alpha: A8713_16040, A8713_16100; 2-oxoisovalerate dehydrogenase E1 component subunit beta: A8713_16105, A8713_16045.
* Links 3-Methyl-1-hydroxybutyl-ThPP + Enzyme N6-(lipoyl)lysine and Thiamin diphosphate + [Dihydrolipoyllysine-residue (2-methylpropanoyl)transferase] S-(3-methylbutanoyl)dihydrolipoyllysine. 3-Methyl-1-hydroxybutyl-ThPP + Enzyme N6-(lipoyl)lysine <=> [Dihydrolipoyllysine-residue (2-methylpropanoyl)transferase] S-(3-methylbutanoyl)dihydrolipoyllysine + Thiamin diphosphate (R07602, EC 1.2.4.4). Catalysed by 2-oxoisovalerate dehydrogenase E1 component subunit alpha: A8713_16040, A8713_16100; 2-oxoisovalerate dehydrogenase E1 component subunit beta: A8713_16105, A8713_16045.
* Links Thiamin diphosphate + (S)-3-Methyl-2-oxopentanoic acid and 2-Methyl-1-hydroxybutyl-ThPP. (S)-3-Methyl-2-oxopentanoic acid + Thiamin diphosphate <=> 2-Methyl-1-hydroxybutyl-ThPP + CO2 (R07603, EC 1.2.4.4). Catalysed by 2-oxoisovalerate dehydrogenase E1 component subunit alpha: A8713_16040, A8713_16100; 2-oxoisovalerate dehydrogenase E1 component subunit beta: A8713_16105, A8713_16045.
* Links 2-Methyl-1-hydroxybutyl-ThPP + Enzyme N6-(lipoyl)lysine and Thiamin diphosphate + [Dihydrolipoyllysine-residue (2-methylpropanoyl)transferase] S-(2-methylbutanoyl)dihydrolipoyllysine. 2-Methyl-1-hydroxybutyl-ThPP + Enzyme N6-(lipoyl)lysine <=> [Dihydrolipoyllysine-residue (2-methylpropanoyl)transferase] S-(2-methylbutanoyl)dihydrolipoyllysine + Thiamin diphosphate (R07604, EC 1.2.4.4). Catalysed by 2-oxoisovalerate dehydrogenase E1 component subunit alpha: A8713_16040, A8713_16100; 2-oxoisovalerate dehydrogenase E1 component subunit beta: A8713_16105, A8713_16045.
* [Dihydrolipoyllysine-residue succinyltransferase] S-succinyldihydrolipoyllysine => Succinyl-CoA + Enzyme N6-(dihydrolipoyl)lysine. Succinyl-CoA + Enzyme N6-(dihydrolipoyl)lysine <=> CoA + [Dihydrolipoyllysine-residue succinyltransferase] S-succinyldihydrolipoyllysine (R02570, EC 2.3.1.61). Catalysed by multifunctional 2-oxoglutarate metabolism enzyme: kgd.
* (R)-Lipoate => Lipoyl-AMP. ATP + (R)-Lipoate <=> Diphosphate + Lipoyl-AMP (R07770, EC 6.3.1.20). Catalysed by lipoate---protein ligase: A8713_26255.
* Octanoic acid => [Lipoyl-carrier protein E2]-N6-octanoyl-L-lysine. ATP + Octanoic acid + Lipoyl-carrier protein E2 <=> [Lipoyl-carrier protein E2]-N6-octanoyl-L-lysine + AMP + Diphosphate (R12429, EC 6.3.1.20). Catalysed by lipoate---protein ligase: A8713_26255.
* (R)-Lipoate => Lipoylprotein. ATP + (R)-Lipoate + Glycine cleavage system H <=> Lipoylprotein + AMP + Diphosphate (R12433, EC 6.3.1.20). Catalysed by lipoate---protein ligase: A8713_26255.
* Dihydrolipoate => Dihydrolipoyl-AMP. ATP + Dihydrolipoate <=> Dihydrolipoyl-AMP + Diphosphate (R12434). Catalysed by lipoate---protein ligase: A8713_26255.
* (R)-Lipoate => Enzyme N6-(lipoyl)lysine. ATP + (R)-Lipoate + Lipoyl-carrier protein E2 <=> Enzyme N6-(lipoyl)lysine + AMP + Diphosphate (R12449, EC 6.3.1.20). Catalysed by lipoate---protein ligase: A8713_26255.

Modules complete in this genome:
* Glycine cleavage system (M00621)
* Pyruvate oxidation, pyruvate => acetyl-CoA (M00307)
* Lipoic acid biosynthesis, plants and bacteria, octanoyl-ACP => dihydrolipoyl-E2/H (M00881)
